One subsystem of AGORA2 Enterococcus faecalis SF1592, a genome-scale metabolic model of Enterococcus faecalis SF1592, version 2.01: 30 reactions and 36 genes.

reaction | equation | compartment | EC | gene rule | PMID
6-phospho-beta-glucosidase | H2O + Salicin 6-phosphate => 2-(Hydroxymethyl)phenol + D-Glucose 6-phosphate | cytosol | 3.2.1.86 | UCY_RS12300 or UCY_RS06180 or UCY_RS16340 or UCY_RS10535 or UCY_RS11360 or UCY_RS06175 or UCY_RS06270 | -
alpha-D-Glucose 6-phosphate ketol-isomerase | D-Glucose 6-phosphate <=> beta-D-glucose 6-phosphate | cytosol | 5.3.1.9 | UCY_RS11385 | -
beta-D-Glucose 6-phosphate ketol-isomerase | beta-D-glucose 6-phosphate <=> D-Fructose 6-phosphate | cytosol | 5.3.1.9 | UCY_RS11385 | -
Phosphofructokinase | ATP + D-Fructose 6-phosphate => ADP + D-Fructose 1,6-bisphosphate + H+ | cytosol | 2.7.1.11 | 1158630.3.986_22.peg | -
Fructose-Bisphosphate Aldolase | D-Fructose 1,6-bisphosphate <=> Dihydroxyacetone phosphate + Glyceraldehyde 3-phosphate | cytosol | 4.1.2.13 | 1158630.3.1103_5.peg | -
Triose-Phosphate Isomerase | Dihydroxyacetone phosphate <=> Glyceraldehyde 3-phosphate | cytosol | 5.3.1.1 | 1158630.3.1870_45.peg | -
Glyceraldehyde-3-Phosphate Dehydrogenase | Glyceraldehyde 3-phosphate + NAD+ + phosphate <=> 3-Phospho-D-glyceroyl phosphate + H+ + NADH | cytosol | 1.2.1.12, 1.2.1.59 | - | -
Phosphoglycerate Kinase | 3-Phospho-D-glycerate + ATP <=> 3-Phospho-D-glyceroyl phosphate + ADP | cytosol | 2.7.2.3 | 1158630.3.1871_30.peg | -
Fructose-Bisphosphatase | D-Fructose 1,6-bisphosphate + H2O => D-Fructose 6-phosphate + phosphate | cytosol | 3.1.3.11 | 1158630.3.1430_9.peg | -
Glucose-6-Phosphate Isomerase | D-Glucose 6-phosphate <=> D-Fructose 6-phosphate | cytosol | 5.3.1.9 | 1158630.3.1344_27.peg | -
phosphoglucomutase | beta D-Glucose 1-phosphate <=> beta-D-glucose 6-phosphate | cytosol | 5.4.2.2 | UCY_RS19290 or UCY_RS09070 | -
Phosphoglucomutase | D-Glucose 1-phosphate <=> D-Glucose 6-phosphate | cytosol | 5.4.2.2, 5.4.2.5, 5.4.2.8 | - | -
Salicin 6 phosphate glucohydrolase | H2O + Salicin 6-phosphate => 2-(Hydroxymethyl)phenol + beta-D-glucose 6-phosphate | cytosol | 3.2.1.86 | UCY_RS16340 or UCY_RS06180 or UCY_RS12300 or UCY_RS06270 or UCY_RS06175 or UCY_RS11360 or UCY_RS10535 | -
Arbutin 6-phosphate glucohydrolase | Arbutin 6-phosphate + H2O => D-Glucose 6-phosphate + Hydroquinone | cytosol | 3.2.1.86 | UCY_RS06175 or UCY_RS06270 or UCY_RS11360 or UCY_RS10535 or UCY_RS16340 or UCY_RS06180 or UCY_RS12300 | -
Arbutin 6-phosphate glucohydrolase | Arbutin 6-phosphate + H2O => beta-D-glucose 6-phosphate + Hydroquinone | cytosol | 3.2.1.86 | UCY_RS12300 or UCY_RS06180 or UCY_RS16340 or UCY_RS11360 or UCY_RS10535 or UCY_RS06175 or UCY_RS06270 | -
Acetyl Coenzyme A Synthetase | Acetate + ATP + CoA => Acetyl-CoA + AMP + Diphosphate | cytosol | 6.2.1.1 | - | -
pyruvate dehydrogenase (dihydrolipoamide) reversible | S-Acetyldihydrolipoamide + CoA <=> Acetyl-CoA + dihydrolipoamide | cytosol | 2.3.1.12 | UCY_RS11085 | -
pyruvate dehydrogenase (dihydrolipoamide dehydrogenase) | dihydrolipoamide + NAD+ => H+ + lipoamide + NADH | cytosol | 1.8.1.4 | UCY_RS12555 or UCY_RS11090 or UCY_RS18185 | -
alcohol dehydrogenase (ethanol) | Ethanol + NAD+ <=> Acetaldehyde + H+ + NADH | cytosol | 1.1.1.1, 1.1.1.71 | UCY_RS08795 or UCY_RS13370 or UCY_RS12435 | -
6-phospho-beta-glucosidase | 6-Phospho-beta-D-glucosyl-(1,4)-D-glucose + H2O => D-Glucose 6-phosphate + D-glucose | cytosol | 3.2.1.86 | UCY_RS16340 or UCY_RS06180 or UCY_RS12300 or UCY_RS06270 or UCY_RS06175 or UCY_RS11360 or UCY_RS10535 | -
aldose 1-epimerase (glucose), reversible | beta D-glucose <=> D-glucose | cytosol | 5.1.3.3 | UCY_RS09690 or UCY_RS09065 | -
Hexokinase (D-Glucose:ATP) | ATP + D-glucose => ADP + D-Glucose 6-phosphate + H+ | cytosol | 2.7.1.1, 2.7.1.2 | UCY_RS17485 | -
Enolase | D-Glycerate 2-phosphate <=> H2O + Phosphoenolpyruvate | cytosol | 4.2.1.11 | 1158630.3.1869_3.peg | -
Pyruvate Kinase | ADP + H+ + Phosphoenolpyruvate => ATP + Pyruvate | cytosol | 2.7.1.40 | 1158630.3.987_36.peg | -
L-Lactate Dehydrogenase | L-lactate + NAD+ <=> H+ + NADH + Pyruvate | cytosol | 1.1.1.27 | UCY_RS05350 or UCY_RS07580 | -
Pyruvate,phosphate dikinase. | ATP + phosphate + Pyruvate => AMP + H+ + Phosphoenolpyruvate + Diphosphate | cytosol | 2.7.9.1 | UCY_RS09405 | -
fructose-1-phosphate kinase | ATP + D-Fructose 1-phosphate => ADP + D-Fructose 1,6-bisphosphate + H+ | cytosol | 2.7.1.56 | (UCY_RS07840 or UCY_RS13280) and (UCY_RS07840 or UCY_RS07960) | -
ATPD-glucose 6-phosphotransferase | ATP + beta D-glucose => ADP + beta-D-glucose 6-phosphate + H+ | cytosol | 2.7.1.1 | UCY_RS17485 | -
Phosphofructokinase | ATP + D-Tagatose 6-phosphate => ADP + H+ + D-Tagatose 1,6-biphosphate | cytosol | 2.7.1.11 | ((UCY_RS07840 or UCY_RS07960) and (UCY_RS13280 or UCY_RS07840)) or UCY_RS09510 | -
Phosphoglycerate Mutase | D-Glycerate 2-phosphate <=> 3-Phospho-D-glycerate | cytosol | 5.4.2.1, 5.4.2.11, 5.4.2.12 | 1158630.3.229_33.peg | -

Genes: UCY_RS12300, UCY_RS06180, UCY_RS16340, UCY_RS10535, UCY_RS11360, UCY_RS06175, UCY_RS06270, UCY_RS08795, UCY_RS13370, UCY_RS12435, 1158630.3.1869_3.peg, 1158630.3.1103_5.peg, 1158630.3.1430_9.peg, UCY_RS07840, UCY_RS13280, UCY_RS07960, UCY_RS11385, UCY_RS09690, UCY_RS09065, UCY_RS17485, UCY_RS05350, UCY_RS07580, UCY_RS11085, UCY_RS12555, UCY_RS11090, UCY_RS18185, 1158630.3.986_22.peg, UCY_RS09510, 1158630.3.1344_27.peg, 1158630.3.1871_30.peg, 1158630.3.229_33.peg, UCY_RS19290, UCY_RS09070, UCY_RS09405, 1158630.3.987_36.peg, 1158630.3.1870_45.peg

Subsystem: Glycolysis/gluconeogenesis